Thiamine metabolism - Streptococcus suis SC070731 (serotype 2)
KEGG pathway ssus00730
Organism: Streptococcus suis SC070731 (serotype 2) (Prokaryotes > Bacteria > Bacilli > Streptococcus)
Projected from a reference pathway through KEGG orthologs, so not all of it need apply to this organism.
Class: Metabolism > Metabolism of cofactors and vitamins

[Thiamine salvage pathway, HMP/HET => TMP (module M00899, complete in this genome)]
Step 1: 5-(2-Hydroxyethyl)-4-methylthiazole => 4-Methyl-5-(2-phosphooxyethyl)thiazole. ATP + 5-(2-Hydroxyethyl)-4-methylthiazole <=> ADP + 4-Methyl-5-(2-phosphooxyethyl)thiazole (R04448, EC 2.7.1.50). Catalysed by hydroxyethylthiazole kinase: NJAUSS_0785.
Step 2: New starting compound: 4-Amino-5-hydroxymethyl-2-methylpyrimidine => 4-Amino-2-methyl-5-(phosphooxymethyl)pyrimidine. ATP + 4-Amino-5-hydroxymethyl-2-methylpyrimidine <=> ADP + 4-Amino-2-methyl-5-(phosphooxymethyl)pyrimidine (R03471, EC 2.7.1.49). Catalysed by hydroxymethylpyrimidine/phosphomethylpyrimidine kinase: NJAUSS_0784.
Step 3: 4-Amino-2-methyl-5-(phosphooxymethyl)pyrimidine => 4-Amino-5-hydroxymethyl-2-methylpyrimidine diphosphate. ATP + 4-Amino-2-methyl-5-(phosphooxymethyl)pyrimidine <=> ADP + 4-Amino-5-hydroxymethyl-2-methylpyrimidine diphosphate (R04509, EC 2.7.4.7). Catalysed by hydroxymethylpyrimidine/phosphomethylpyrimidine kinase: NJAUSS_0784.
Step 4: 4-Amino-5-hydroxymethyl-2-methylpyrimidine diphosphate + 4-Methyl-5-(2-phosphooxyethyl)thiazole => Thiamin monophosphate. 4-Amino-5-hydroxymethyl-2-methylpyrimidine diphosphate + 4-Methyl-5-(2-phosphooxyethyl)thiazole <=> Diphosphate + Thiamin monophosphate (R03223, EC 2.5.1.3). Catalysed by thiamine-phosphate pyrophosphorylase: NJAUSS_0786.

[Further reactions]
- Adenylyl-[sulfur-carrier protein] => Thiocarboxy-[sulfur-carrier protein]. [Enzyme]-S-sulfanylcysteine + Adenylyl-[sulfur-carrier protein] + Reduced acceptor <=> AMP + Thiocarboxy-[sulfur-carrier protein] + [Enzyme]-cysteine + Acceptor (R07461, EC 2.8.1.4). Catalysed by tRNA uracil 4-sulfurtransferase: NJAUSS_0822.
- 4-Amino-5-hydroxymethyl-2-methylpyrimidine diphosphate + 2-(2-Carboxy-4-methylthiazol-5-yl)ethyl phosphate => Thiamin monophosphate. 4-Amino-5-hydroxymethyl-2-methylpyrimidine diphosphate + 2-(2-Carboxy-4-methylthiazol-5-yl)ethyl phosphate <=> Thiamin monophosphate + Diphosphate + CO2 (R10712, EC 2.5.1.3). Catalysed by thiamine-phosphate pyrophosphorylase: NJAUSS_0786.
- Thiamin monophosphate => Thiamine. Thiamin monophosphate + H2O <=> Thiamine + Orthophosphate (R02135, EC 3.1.3.100). Catalysed by ribosome biogenesis GTPase / thiamine phosphate phosphatase: NJAUSS_1840.
- Thiamine => Thiamin diphosphate. ATP + Thiamine <=> AMP + Thiamin diphosphate (R00619, EC 2.7.6.2). Catalysed by thiamine pyrophosphokinase: NJAUSS_1838.
- Thiamin diphosphate => Thiamin monophosphate. Thiamin diphosphate + H2O <=> Thiamin monophosphate + Orthophosphate (R00615, EC 3.6.1.-). Catalysed by ribosome biogenesis GTPase / thiamine phosphate phosphatase: NJAUSS_1840.
- Thiamin diphosphate => Thiamin triphosphate. Thiamin diphosphate + ADP <=> Thiamin triphosphate + AMP (R11319, EC 2.7.4.3). Catalysed by adenylate kinase: NJAUSS_0101.
- [Enzyme]-cysteine + L-Cysteine => [Enzyme]-S-sulfanylcysteine. [Enzyme]-cysteine + L-Cysteine <=> [Enzyme]-S-sulfanylcysteine + L-Alanine (R07460, EC 2.8.1.7). Catalysed by cysteine desulfurase: NJAUSS_0995, NJAUSS_0821.

[Modules complete in this genome]
- Thiamine salvage pathway, HMP/HET => TMP (M00899)
